SRR9220662.asm1 (Gibbons-Lab/2021_microbiome_course_data): Aromatic Acid Breakdown
Organism: an organism or community that the file does not name
4 reactions and 8 genes.
The model file names no subsystems; reactions are grouped by the subsystem or pathway that their identifiers have in BiGG, VMH, KEGG or MetaCyc, so a group may be only a fragment of its pathway.

1. HPA permease
   3 Hydroxyphenylacetic acid C8H8O3 [periplasm] + H+ [periplasm] => 3 Hydroxyphenylacetic acid C8H8O3 [cytosol] + H+ [cytosol]
   Genes: k141_73_256

2. HPA monooxygenase, EC 1.14.13.3, 1.14.14.9
   3 Hydroxyphenylacetic acid C8H8O3 + H+ + NADH + O2 => 3-4-Dihydroxyphenylacetate + H2O + NAD+  (cytosol)
   Genes: k141_73_258 and k141_73_259

3. OPET decarboxylase
   5-Carboxy-2-oxohept-3-enedioate + H+ => 2-Hydroxyhepta-2-4-dienedioate + CO2  (cytosol)
   Genes: k141_73_250

4. Phenylacetic acid transport via outer membrane porin
   Phenylacetic acid [extracellular space] <=> Phenylacetic acid [periplasm]
   Genes: k141_182_36 or k141_189_131 or k141_208_58 or k141_43_85